1496.3129.PATRIC.KEGGprot.bhi (csbl/cdifficile_diet_interactions): Pyruvate metabolism
Organism: an organism or community that the file does not name
9 reactions and 26 genes.
The model file names no subsystems; reactions are grouped by the subsystem or pathway that their identifiers have in BiGG, VMH, KEGG or MetaCyc, so a group may be only a fragment of its pathway.
Gene identifiers with a prefix, such as ckl:CKL_3322, appear to be sequence matches in KEGG and can belong to other species.

reaction | equation | compartment | EC | gene rule | PMID
Glyoxalase Ii | (R)-S-Lactoylglutathione + H2O ⇌ GSH + D-Lactate + H+ | cytosol | 3.1.2.6 | ckl:CKL_3322 or roc:HF520_14930 or hals:D7D81_11320 or asul:DFR86_10350 or cno:NT01CX_1846 or mett:CIT01_07950 or haxi:HAALTHF_35130n or cdf:CD630_27420 or paej:H70737_11670 or cck:Ccar_10345 or aaq:AOC05_04190 | -
(R)-S-Lactoylglutathione methylglyoxal-lyase (isomerizing) | (R)-S-Lactoylglutathione ⇌ GSH + 2-Oxopropanal | cytosol | 4.4.1.5 | efc:EFAU004_01644 or cdf:CD630_11340 or blon:BLIJ_0295 or pdu:PDUR_27595 or pdc:CDIF630_03933 | -
D-Lactate Dehydrogenase | NAD + D-Lactate ⇌ NADH + Pyruvate + H+ | cytosol | 1.1.1.28 | cdf:CD630_03940 | -
NTP:pyruvate O2-phosphotransferase | NTP + Pyruvate ⇌ NDP + Phosphoenolpyruvate + H+ | cytosol | 2.7.1.40 | cdc:CD196_3170 | -
Pyruvate Formate Lyase | CoA + Pyruvate ⇌ Acetyl-CoA + Formate | cytosol | 2.3.1.54 | ctae:BGI42_07810 or cazo:G3A45_10220 or cdf:CD630_07590 or pca:Pcar_1397 | -
ATP:pyruvate, water phosphotransferase | H2O + ATP + Pyruvate → Phosphate + AMP + Phosphoenolpyruvate + 3 H+ | cytosol | 2.7.9.2 | bsu:BSU35190 | -
'malic' enzyme | NAD + L-Malate ⇌ NADH + CO2 + Pyruvate | cytosol | 1.1.1.38, 1.1.1.39 | pdc:CDIF630_01141 | -
Ppdk | ATP + Phosphate + Pyruvate → PPi + AMP + Phosphoenolpyruvate + 2 H+ | cytosol | 2.7.9.1 | cdc:CD196_2254 | -
Lactate Racemase | L-Lactate ⇌ D-Lactate | cytosol | 5.1.2.1 | cdf:CD630_11700 | -

Genes: ckl:CKL_3322, roc:HF520_14930, hals:D7D81_11320, asul:DFR86_10350, cno:NT01CX_1846, mett:CIT01_07950, haxi:HAALTHF_35130n, cdf:CD630_27420, paej:H70737_11670, cck:Ccar_10345, aaq:AOC05_04190, cdc:CD196_3170, efc:EFAU004_01644, cdf:CD630_11340, blon:BLIJ_0295, pdu:PDUR_27595, pdc:CDIF630_03933, ctae:BGI42_07810, cazo:G3A45_10220, cdf:CD630_07590, pca:Pcar_1397, bsu:BSU35190, pdc:CDIF630_01141, cdc:CD196_2254, cdf:CD630_03940, cdf:CD630_11700